One subsystem of KBase model GCF_000007385.1, a genome-scale metabolic model of Xanthomonas oryzae pv. oryzae KACC 10331: 12 reactions and 8 genes.
The model file names no subsystems; reactions are grouped by the subsystem or pathway that their identifiers have in BiGG, VMH, KEGG or MetaCyc, so a group may be only a fragment of its pathway.

1. dimethyallyl diphosphate:NADP+ oxidoreductase, EC 1.17.1.2
   NADPH + H+ + 1-Hydroxy-2-methyl-2-butenyl 4-diphosphate → H2O + NADP + DMAPP  (cytosol)
   Genes: XOO_RS07905
   KEGG R07219

2. Dimethylallyl-diphosphate:isopentenyl-diphosphate, EC 2.5.1.1
   Isopentenyldiphosphate + DMAPP → PPi + H+ + Geranyldiphosphate  (cytosol)
   Genes: XOO_RS16305 and XOO_RS06985
   KEGG R01658

3. Geranyl-diphosphate:isopentenyl-diphosphate geranyltrans-transferase, EC 2.5.1.10
   Isopentenyldiphosphate + Geranyldiphosphate → PPi + H+ + Farnesyldiphosphate  (cytosol)
   Genes: XOO_RS16305 and XOO_RS06985
   KEGG R02003

4. trans,trans-Farnesyl-diphosphate:isopentenyl-diphosphate farnesyltranstransferase, EC 2.5.1.29
   Isopentenyldiphosphate + Farnesyldiphosphate → PPi + H+ + Geranylgeranyl diphosphate  (cytosol)
   Genes: XOO_RS06985
   KEGG R02061

5. Undecaprenyl diphosphate synthase, EC 2.5.1.31
   8 Isopentenyldiphosphate + Farnesyldiphosphate ⇌ 8 PPi + 8 H+ + Bactoprenyl diphosphate  (cytosol)
   Genes: XOO_RS09625

6. 1-Deoxy-D-xylulose-5-phosphate isomeroreductase, EC 1.1.1.267
   NADP + 2-C-methyl-D-erythritol4-phosphate ⇌ NADPH + H+ + 1-deoxy-D-xylulose5-phosphate  (cytosol)
   Genes: XOO_RS09615
   KEGG R05688

7. 1-hydroxy-2-methyl-2-(E)-butenyl 4-diphosphate reductase (dmpp), EC 1.17.1.2
   NADH + H+ + 1-Hydroxy-2-methyl-2-butenyl 4-diphosphate → H2O + NAD + DMAPP  (cytosol)
   Genes: XOO_RS07905
   KEGG R08210

8. isopentenyl-diphosphate:NAD+ oxidoreductase, EC 1.17.1.2
   NADH + H+ + 1-Hydroxy-2-methyl-2-butenyl 4-diphosphate → H2O + NAD + Isopentenyldiphosphate  (cytosol)
   Genes: XOO_RS07905
   KEGG R08209

9. CTP: 2-C-Methyl-D-erythritol 4-phosphate cytidylyltransferase, EC 2.7.7.60
   CTP + 2-C-methyl-D-erythritol4-phosphate ⇌ PPi + 4--cytidine5-diphospho-2-C-methyl-D-erythritol  (cytosol)
   Genes: XOO_RS14630
   KEGG R05633

10. ATP:4-(Cytidine 5'-diphospho)-2-C-methyl-D-erythritol 2-phosphotransferase, EC 2.7.1.148
   ATP + 4--cytidine5-diphospho-2-C-methyl-D-erythritol ⇌ ADP + H+ + 2-phospho-4--cytidine5-diphospho-2-C-methyl-D-erythritol  (cytosol)
   Genes: XOO_RS17870
   KEGG R05634

11. 2-Phospho-4-(cytidine 5'-diphospho)-2-C-methyl-D-erythritol CMP-lyase (cyclizing), EC 4.6.1.12
   2-phospho-4--cytidine5-diphospho-2-C-methyl-D-erythritol ⇌ CMP + 2-C-methyl-D-erythritol2-4-cyclodiphosphate  (cytosol)
   Genes: XOO_RS14625
   KEGG R05637

12. isopentenyl-diphosphate:NAD(P)+ oxidoreductase, EC 1.17.1.2
   NADPH + H+ + 1-Hydroxy-2-methyl-2-butenyl 4-diphosphate → H2O + NADP + Isopentenyldiphosphate  (cytosol)
   Genes: XOO_RS07905
   KEGG R05884

Subsystem: Terpenoid backbone biosynthesis